Synthesis and degradation of ketone bodies in Fibrella aestuarina BUZ 2
Subsystem of Path2Models BMID000000142780, a genome-scale metabolic model of Fibrella aestuarina BUZ 2. It holds 2 reactions and 3 genes.
The model assigns no subsystems; reactions are grouped by the KEGG pathway of their KEGG reaction, so a group may be only a fragment of its pathway. Arrows are two-way because the pipeline did not curate directions.

1. Acetyl-CoA:acetyl-CoA C-acetyltransferase (MNXR341_i), EC 2.3.1.16, 2.3.1.9
   CoA + acetoacetyl-CoA(4-) ⇌ 2 acetyl-CoA(4-)  (intracellular)
   Genes: FAES_1605 or FAES_3365
   KEGG R00238

2. (S)-3-hydroxy-3-methylglutaryl-CoA acetoacetate-lyase (acetyl-CoA-forming) (MNXR2984_i), EC 4.1.3.4
   acetoacetate + acetyl-CoA(4-) ⇌ (3S)-3-hydroxy-3-methylglutaryl-CoA(5-)  (intracellular)
   Genes: FAES_1944
   KEGG R01360

Genes: FAES_1605, FAES_3365, FAES_1944